Organism: Homo sapiens
Category: Metabolic

Summary:
A triglyceride (TG, triacylglycerol, TAG, or triacylglyceride) is an ester derived from glycerol and three fatty acids. Triglycerides are the main constituents of body fat in humans and other animals, as well as vegetable fat. They are also present in the blood to enable the bidirectional transference of adipose fat and blood glucose from the liver, and are a major component of human skin oils. (Wikipedia) De novo biosynthesis of triglycerides is also known as the phosphatidic acid pathway, and it is mainly associated with the liver and adipose tissue. All membrane-localized enzymes are coloured dark green in the image. First, dihydroxyacetone phosphate (or glycerone phosphate) from glycolysis is used by the cytosolic enzyme glycerol-3-phosphate dehydrogenase [NAD(+)] to synthesize sn-glycerol 3-phosphate. Second, the mitochondrial outer membrane enzyme glycerol-3-phosphate acyltransferase esterifies an acyl-group to the sn-1 position of sn-glycerol 3-phosphate to form 1-acyl-sn-glycerol 3-phosphate (lysophosphatidic acid or LPA). The next three steps are localized to the endoplasmic reticulum membrane. The enzyme 1-acyl-sn-glycerol-3-phosphate acyltransferase converts LPA into phosphatidic acid (1,2-diacyl-sn-glycerol 3-phosphate) by esterifying an acyl-group to the sn-2 position of the glycerol backbone. Next, magnesium-dependent phosphatidate phosphatase catalyzes the conversion of phosphatidic acid into diacylglycerol. Last, the enzyme diacylglycerol O-acyltransferase synthesizes triacylglycerol from diacylglycerol and a fatty acyl-CoA.

Proteins:
Glycerol-3-phosphate acyltransferase 1, mitochondrial (GPAM, Q9HCL2); Glycerol-3-phosphate dehydrogenase [NAD(+)], cytoplasmic (GPD1, P21695); 1-acyl-sn-glycerol-3-phosphate acyltransferase alpha (AGPAT1, Q99943); Diacylglycerol O-acyltransferase 1 (DGAT1, O75907); Phosphatidate phosphatase LPIN1 (LPIN1, Q14693)

Metabolites:
Clupanodonoyl-CoA; Coenzyme A; DG(20:3(8Z,11Z,14Z)/22:5(7Z,10Z,13Z,16Z,19Z)/0:0); Dihomo-gamma-Linolenoyl-CoA; Dihydroxyacetone phosphate; Glycerol 3-phosphate; Hydrogen Ion; LPA(20:3(8Z,11Z,14Z)/0:0); NAD; NADH; Osbondoyl-CoA; PA(20:3(8Z,11Z,14Z)/22:5(7Z,10Z,13Z,16Z,19Z)); Phosphate; TG(20:3(8Z,11Z,14Z)/22:5(7Z,10Z,13Z,16Z,19Z)/22:5(4Z,7Z,10Z,13Z,16Z)); Water

Reactions and transport:
1. NADH + Dihydroxyacetone phosphate + Hydrogen Ion => NAD + Glycerol 3-phosphate; enzyme: Glycerol-3-phosphate dehydrogenase [NAD(+)], cytoplasmic (GPD1)
2. Dihomo-gamma-Linolenoyl-CoA + Glycerol 3-phosphate => Coenzyme A + LPA(20:3(8Z,11Z,14Z)/0:0); enzyme: Glycerol-3-phosphate acyltransferase 1, mitochondrial (GPAM)
3. Clupanodonoyl-CoA + LPA(20:3(8Z,11Z,14Z)/0:0) => Coenzyme A + PA(20:3(8Z,11Z,14Z)/22:5(7Z,10Z,13Z,16Z,19Z)); enzyme: 1-acyl-sn-glycerol-3-phosphate acyltransferase alpha (AGPAT1)
4. Water + PA(20:3(8Z,11Z,14Z)/22:5(7Z,10Z,13Z,16Z,19Z)) => Phosphate + DG(20:3(8Z,11Z,14Z)/22:5(7Z,10Z,13Z,16Z,19Z)/0:0); enzyme: Phosphatidate phosphatase LPIN1 (LPIN1)
5. Osbondoyl-CoA + DG(20:3(8Z,11Z,14Z)/22:5(7Z,10Z,13Z,16Z,19Z)/0:0) => Coenzyme A + TG(20:3(8Z,11Z,14Z)/22:5(7Z,10Z,13Z,16Z,19Z)/22:5(4Z,7Z,10Z,13Z,16Z)); enzyme: Diacylglycerol O-acyltransferase 1 (DGAT1)

Linked pathways:
Glycolysis via Dihydroxyacetone phosphate

References:
PMID 18238778, PMID 21873652, PMID 16214399, PMID 8944226, PMID 24549054, PMID 7772607, PMID 14702039, PMID 17974005

Pathway: De Novo Triacylglycerol Biosynthesis TG(20:3(8Z,11Z,14Z)/22:5(7Z,10Z,13Z,16Z,19Z)/22:5(4Z,7Z,10Z,13Z,16Z)) (SMP0035227, PW036129)